One subsystem of nies144 (asaldivar93/haematococcus_lacustris), a genome-scale metabolic model of an organism or community that the file does not name: 6 reactions and 1 gene.

reaction | equation | compartment | EC | gene rule | PMID
citalopram:oxygen oxidoreductase (deaminating) | Citalopram + H2O + O2 -> Citalopram aldehyde + dimethylamine + Hydrogen peroxide | cytoplasm | - | - | -
citalopram aldehyde:oxygen oxidoreductase | Citalopram aldehyde + H2O + O2 -> Citalopram propionic acid + H+ + Hydrogen peroxide | cytoplasm | 1.2.3.1 | - | -
demethylcitalopram demethylase | Demethylcitalopram + O2 -> Didemethylcitalopram + Formate + H+ | cytoplasm | - | - | -
didemethylcitalopram:oxygen oxidoreductase (deaminating) | Didemethylcitalopram + H2O + O2 -> Citalopram aldehyde + Hydrogen peroxide + Ammonium | cytoplasm | 1.4.3.4 | - | -
lidocaine amidohydrolase | H2O + Lidocaine -> 2,6-Dimethylaniline + N,N-Diethylglycine + H+ | extracellular | 3.1.1.1 | GFH31164.1 | -
monoethylglycinexylidide amidohydrolase | H2O + Monoethylglycinexylidide -> 2,6-Dimethylaniline + N-Ethylglycine + H+ | extracellular | 3.1.1.1 | GFH31164.1 | -

Subsystem: G_Drug metabolism - cytochrome P450